AGORA2 Escherichia coli S17, a genome-scale metabolic model of Escherichia coli S17: subsystems with one or two reactions

1. 3-Hydroxypropionyl-CoA hydro-lyase
   3-hydroxypropanoyl-CoA(4-) <=> H2O + acryloyl-CoA(4-)  (cytosol)
   Genes: C201_RS11315 or C201_RS04070
Subsystem: Carbon fixation pathways in prokaryotes

1. 3-oxoadipyl-CoA thiolase, EC 2.3.1.174
   CoA + 3-Oxoadipyl-CoA => Acetyl-CoA + Succinyl-CoA  (cytosol)
Subsystem: Benzoate degradation

1. 4-Nitrophenyl phosphate phosphohydrolase, EC 3.1.3.1, 3.1.3.2, 3.1.3.41
   4-nitrophenyl phosphate(2-) + H2O => H+ + phosphate + 4-Hydroxynitrobenzene, p-Nitrophenol  (cytosol)
   Genes: C201_RS20175
2. Acylamide aminohydrolase, EC 3.5.1.4
   Benzamide + H2O => benzoate + Ammonium  (cytosol)
   Genes: C201_RS20715
Subsystem: Aminobenzoate degradation

1. Aminobutyraldehyde Dehydrogenase, EC 1.2.1.-, 1.2.1.19, 1.2.1.3
   4-Aminobutanal + H2O + NAD+ => 4-Aminobutanoate + 2 H+ + NADH  (cytosol)
   Genes: C201_RS15480
2. Aspartate 1-Decarboxylase, EC 4.1.1.11, 4.1.1.15
   L-aspartate + H+ => beta-alanine + CO2  (cytosol)
   Genes: 1227813.3.117.peg
Subsystem: Beta-alanine metabolism

1. Benzamide diffusion extracellular to periplasm
   Benzamide [extracellular space] <=> Benzamide [periplasm]
Subsystem: Transport, extracellular

1. isochorismatase, EC 3.3.2.1
   H2O + Isochorismate => 2,3-Dihydro-2,3-dihydroxybenzoate + Pyruvate  (cytosol)
   Genes: C201_RS19290
2. 2,3-dihydro-2,3-dihydroxybenzoate dehydrogenase, EC 1.3.1.28
   2,3-Dihydro-2,3-dihydroxybenzoate + NAD+ <=> 2,3-Dihydroxybenzoate + H+ + NADH  (cytosol)
   Genes: C201_RS19285
Subsystem: Biosynthesis of siderophore group nonribosomal peptides

1. Glucose-1-Phosphate Thymidylyltransferase, EC 2.7.7.24
   dTTP + D-Glucose 1-phosphate + H+ => dTDP-glucose(2-) + Diphosphate  (cytosol)
   Genes: C201_RS20270 or C201_RS04350 or C201_RS12825
2. DTDPglucose 4, 6-Dehydratase, EC 4.2.1.46
   dTDP-glucose(2-) => dTDP-4-dehydro-6-deoxy-alpha-D-glucose(2-) + H2O  (cytosol)
   Genes: C201_RS12815 or C201_RS04355
Subsystem: Nucleotide sugar metabolism

1. B-galactosidase (Lactulose)
   H2O + Lactulose => D-Fructose + D-Galactose  (cytosol)
   Genes: 1227813.3.2884_12.peg or 1227813.3.4288_12.peg
Subsystem: Heparan sulfate degradation

1. glutamyl-tRNA reductase, EC 1.2.1.70
   L-Glutamyl-tRNA(Glu) + H+ + NADPH => L-Glutamate 1-semialdehyde + NADP+ + tRNA (Glu)  (cytosol)
   Genes: C201_RS16450
2. Glutamyl-tRNA synthetase, EC 6.1.1.17
   ATP + L-glutamate + tRNA (Glu) => AMP + L-Glutamyl-tRNA(Glu) + Diphosphate  (cytosol)
   Genes: C201_RS11035
Subsystem: tRNA Charging

1. Carboxylic Acid Dissociation, EC 4.2.1.1
   CO2 + H2O <=> H+ + Bicarbonate  (cytosol)
   Genes: C201_RS21170 or C201_RS20325
Subsystem: Miscellaneous

1. Isopentenyl-Diphosphate D-Isomerase, EC 5.3.3.2
   Isopentenyl diphosphate <=> Dimethylallyl diphosphate  (cytosol)
   Genes: C201_RS08710
Subsystem: Squalene and cholesterol synthesis

1. Inorganic Diphosphatase, EC 3.6.1.1
   H2O + Diphosphate => H+ + 2 phosphate  (cytosol)
   Genes: C201_RS02170
Subsystem: Oxidative phosphorylation

1. RE1944, EC 2.3.1.65
   ATP + Lipoate <=> lipoyl-AMP(1-) + Diphosphate  (cytosol)
   Genes: C201_RS25585 or C201_RS25590
Subsystem: Lipoate metabolism

1. Selenophosphate Synthase, EC 2.7.9.3
   ATP + H2O + Selenide => AMP + phosphate + Selenophosphate  (cytosol)
   Genes: C201_RS14125
Subsystem: Selenoamino acid metabolism

1. Acetyl-CoA:acetoacetyl-CoA transferase, alpha subunit (EC 2.8.3.8), EC 2.8.3.-
   Naphthyl-2-methyl-succinic acid + Succinyl-CoA <=> Naphthyl-2-methyl-succinyl-CoA + Succinate  (cytosol)
   Genes: (C201_RS14465 or C201_RS11925) and (C201_RS14465 or C201_RS11920)
Subsystem: Naphthalene degradation